One subsystem of ecoli (jotech/gapseq), a genome-scale metabolic model of an organism or community that the file does not name: 5 reactions and 5 genes.

1. glutamine racemase, EC 5.1.1.10, 5.1.1.1
   L-Glutamine <=> D-Glutamine  (cytosol)
   Genes: NP_415708.1 or NP_416139.1 or NP_417317.1 or NP_417481.1 or NP_418477.1
   KEGG R00579; MetaNetX MNXR106589

2. serine racemase, EC 5.1.1.10, 5.1.1.1
   L-Serine <=> D-Serine  (cytosol)
   Genes: NP_415708.1 or NP_416139.1 or NP_417317.1 or NP_417481.1 or NP_418477.1
   KEGG R00589; MetaNetX MNXR104348

3. ornithine racemase, EC 5.1.1.10, 5.1.1.1
   Ornithine <=> D-Ornithine  (cytosol)
   Genes: NP_415708.1 or NP_416139.1 or NP_417317.1 or NP_417481.1 or NP_418477.1
   KEGG R00672; MetaNetX MNXR106636

4. 2-Amino-3-mercaptopropionic acid racemase, EC 5.1.1.10, 5.1.1.1
   L-Cysteine <=> D-Cysteine  (cytosol)
   Genes: NP_415708.1 or NP_416139.1 or NP_417317.1 or NP_417481.1 or NP_418477.1
   KEGG R00903; MetaNetX MNXR106740

5. amino-acid racemase, EC 5.1.1.10, 5.1.1.1
   L-Amino acid <=> D-Amino acid  (cytosol)
   Genes: NP_415708.1 or NP_416139.1 or NP_417317.1 or NP_417481.1 or NP_418477.1
   KEGG R01265; MetaNetX MNXR106895

Genes: NP_415708.1, NP_416139.1, NP_417317.1, NP_417481.1, NP_418477.1

Subsystem: PWY-8140